A KEGG organism pathway
Organism: Streptococcus dysgalactiae subsp. equisimilis GGS_124 (Prokaryotes > Bacteria > Bacilli > Streptococcus)
Derived from the reference map by orthology, which does not show that the pathway is active here.

[Reaction sequence 1]
1. Pyruvate + Thiamin diphosphate => 2-(alpha-Hydroxyethyl)thiamine diphosphate. Pyruvate + Thiamin diphosphate <=> 2-(alpha-Hydroxyethyl)thiamine diphosphate + CO2 (R00014, EC 1.2.4.1). Catalysed by pyruvate dehydrogenase E1 component subunit alpha: acoA (SDEG_1250); pyruvate dehydrogenase E1 component subunit beta: acoB (SDEG_1249).
2. 2-(alpha-Hydroxyethyl)thiamine diphosphate + Enzyme N6-(lipoyl)lysine <=> [Dihydrolipoyllysine-residue acetyltransferase] S-acetyldihydrolipoyllysine + Thiamin diphosphate (R03270, EC 1.2.4.1). Catalysed by pyruvate dehydrogenase E1 component subunit alpha: acoA; pyruvate dehydrogenase E1 component subunit beta: acoB.
3. [Dihydrolipoyllysine-residue acetyltransferase] S-acetyldihydrolipoyllysine <=> Acetyl-CoA + Enzyme N6-(dihydrolipoyl)lysine. Acetyl-CoA + Enzyme N6-(dihydrolipoyl)lysine <=> CoA + [Dihydrolipoyllysine-residue acetyltransferase] S-acetyldihydrolipoyllysine (R02569, EC 2.3.1.12). Catalysed by pyruvate dehydrogenase E2 component (dihydrolipoyllysine-residue acetyltransferase): acoC (SDEG_1248).
- Alternative to steps 1-3: Pyruvate => Acetyl-CoA. Pyruvate + CoA + NAD+ <=> Acetyl-CoA + CO2 + NADH + H+ (R00209, EC 1.2.1.104). Catalysed by pyruvate dehydrogenase E1 component subunit alpha: acoA; pyruvate dehydrogenase E1 component subunit beta: acoB; dihydrolipoyl dehydrogenase: acoL (SDEG_1246); pyruvate dehydrogenase E2 component (dihydrolipoyllysine-residue acetyltransferase): acoC.
4. Enzyme N6-(dihydrolipoyl)lysine <=> Enzyme N6-(lipoyl)lysine. Enzyme N6-(dihydrolipoyl)lysine + NAD+ <=> Enzyme N6-(lipoyl)lysine + NADH + H+ (R07618, EC 1.8.1.4). Catalysed by dihydrolipoyl dehydrogenase: acoL.

This pathway is Citrate cycle (TCA cycle) - Streptococcus dysgalactiae subsp. equisimilis GGS_124.
KEGG pathway sds00020
Class: Metabolism > Carbohydrate metabolism

[Modules complete in this genome]
- Pyruvate oxidation, pyruvate => acetyl-CoA (M00307)
